Folate metabolism in Faecalibacterium prausnitzii SL3 3
Subsystem of AGORA2 Faecalibacterium prausnitzii SL3 3, a genome-scale metabolic model of Faecalibacterium prausnitzii SL3 3, version 2.01. It holds 20 reactions and 17 genes.

reaction | equation | compartment | EC | gene rule | PMID
alkaline phosphatase (Dihydroneopterin) | 7,8-dihydroneopterin 3-triphosphate(4-) + 3 H2O => Dihydroneopterin + 2 H+ + 3 phosphate | cytosol | 3.1.3.1 | g.2830.peg.971 | -
Meso-diaminopimelate D-dehydrogenase | meso-2,6-Diaminoheptanedioate + H2O + NADP+ <=> H+ + L-2-Amino-6-oxopimelate + NADPH + Ammonium | cytosol | 1.4.1.16 | 657322.3.2070.peg | -
dihydrofolate synthase | ATP + Dihydropteroate + L-glutamate => ADP + 7,8-Dihydrofolate + H+ + phosphate | cytosol | 6.3.2.12 | 657322.3.1198_11_19.peg or 657322.3.155_11_19.peg | -
aminomethyltransferase | 5-formyltetrahydrofolate(2-) + H+ <=> H2O + 5,10-Methenyltetrahydrofolate | cytosol | - | g.2830.peg.1811 | -
Formiminotetrahydrofolate Cyclodeaminase (Ec 4.3.1.4) | 5-Formiminotetrahydrofolate + 2 H+ <=> 5,10-Methenyltetrahydrofolate + Ammonium | cytosol | 3.2.1.18 | g.2830.peg.1924 | -
Methenyltetrahydrofolate Cyclohydrolase | H2O + 5,10-Methenyltetrahydrofolate <=> 10-Formyltetrahydrofolate + H+ | cytosol | 3.5.4.9 | g.2830.peg.2962 or ((g.2830.peg.1592 or g.2830.peg.1201) and (g.2830.peg.1201 or g.2830.peg.1592)) | -
Folylpolyglutamate Synthetase (10Fthf) | 10-Formyltetrahydrofolate + ATP + 4 L-glutamate => 10-formyltetrahydrofolate-[Glu](5) + ADP + 3 H2O + H+ + phosphate | cytosol | 6.3.2.17 | (g.2830.peg.259 or g.2830.peg.84) and (g.2830.peg.84 or g.2830.peg.259) | -
Methylenetetrahydrofolate Dehydrogenase (NADP) | 5,10-Methylenetetrahydrofolate + NADP+ <=> 5,10-Methenyltetrahydrofolate + NADPH | cytosol | 1.5.1.5 | (g.2830.peg.1592 or g.2830.peg.1201) and (g.2830.peg.1201 or g.2830.peg.1592) | -
5-Formethyltetrahydrofolate Cyclo-Ligase | 5-formyltetrahydrofolate(2-) + ATP => ADP + 5,10-Methenyltetrahydrofolate + phosphate | cytosol | 6.3.3.2 | g.2830.peg.1491 | -
Glutamate formiminotransferase (EC 2.1.2.5) @ Glutamate formyltransferase | 5-Formiminotetrahydrofolate + L-glutamate <=> N-Formimidoyl-L-glutamate + H+ + 5,6,7,8-Tetrahydrofolate | cytosol | 2.1.2.5 | g.2830.peg.2132 | -
tetrahydrofolate NAD oxidoreductase | 2 NAD+ + 5,6,7,8-Tetrahydrofolate <=> Folate + H+ + 2 NADH | cytosol | 1.5.1.3 | - | -
Folylpolyglutamate Synthetase | ATP + 4 L-glutamate + 5,6,7,8-Tetrahydrofolate => pentaglutamyl folate (THF) + ADP + 3 H2O + H+ + phosphate | cytosol | 6.3.2.17 | 657322.3.peg.1198 or 657322.3.peg.155 | -
TetrahydrofolateL-glutamate gamma-ligase (ADP-forming) | ATP + L-glutamate + 5,6,7,8-Tetrahydrofolate => ADP + H+ + phosphate + Tetrahydrofolyl-[Glu](2) | cytosol | 6.3.2.17 | 657322.3.1198_11_19.peg or 657322.3.155_11_19.peg | -
Formate-Tetrahydrofolate Ligase | ATP + Formate + 5,6,7,8-Tetrahydrofolate => 10-Formyltetrahydrofolate + ADP + phosphate | cytosol | 6.3.2.17 | g.2830.peg.2962 | -
Glycine Cleavage System | Glycine + NAD+ + 5,6,7,8-Tetrahydrofolate => CO2 + 5,10-Methylenetetrahydrofolate + NADH + Ammonium | cytosol | 2.1.2.10 | g.2830.peg.1811 | -
methylenetetrahydrofolate reductase NADPH2 | 5-Methyltetrahydrofolate + NADP+ <=> 2 H+ + 5,10-Methylenetetrahydrofolate + NADPH | cytosol | 1.5.1.20 | g.2830.peg.838 | -
GTP 7, 8-8, 9-Dihydrolase | GTP + H2O => Formamidopyrimidine nucleoside triphosphate | cytosol | 3.5.4.16 | g.2830.peg.1280 | -
Formamidopyrimidine Nucleoside Triphosphate 7, 8-8, 9-Dihydrolase | Formamidopyrimidine nucleoside triphosphate + H2O => 2,5-Diaminopyrimidine nucleoside triphosphate + Formate + H+ | cytosol | 3.5.4.16 | g.2830.peg.1280 | -
GTP 7, 8-8, 9-Dihydrolase | 2,5-Diaminopyrimidine nucleoside triphosphate => 2,5-Diamino-6-(5-triphosphoryl-3,4-trihydroxy-2-oxopentyl)- amino-4-oxopyrimidine | cytosol | 3.5.4.16 | g.2830.peg.1280 | -
2-Amino-4-Hydroxy-6- (Erythro-1, 2, 3-Trihydroxypropyl) Dihydropteridine Triphosphate 7, 8-8, 9-Dihydrolase | 7,8-dihydroneopterin 3-triphosphate(4-) + H2O => 2,5-Diamino-6-(5-triphosphoryl-3,4-trihydroxy-2-oxopentyl)- amino-4-oxopyrimidine | cytosol | 3.5.4.16 | g.2830.peg.1280 | -